modelKMX_COL (edkerk/pcSecYeastSpecies): Reactions with no subsystem (part 100 of 107)
Organism: an organism or community that the file does not name
17128 reactions and 738 genes.

reaction | equation | compartment | EC | gene rule | PMID
r_KLMA_10199_peptide_translation | 657 ATP + 1314 H2O + 657 GTP + 26 Val-tRNA(Val) + 19 Ile-tRNA(Ile) + 17 Leu-tRNA(Leu) + Trp-tRNA(Trp) + 8 Met-tRNA(Met) + 2 Cys-tRNA(Cys) + 7 His-tRNA(His) + 7 Tyr-tRNA(Tyr) + 29 Ala-tRNA(Ala) + 5 Asn-tRNA(Asn) + 7 Gln-tRNA(Gln) + 64 Gly-tRNA(Gly) + 18 Lys-tRNA(Lys) + 11 Phe-tRNA(Phe) + 15 Pro-tRNA(Pro) + 21 Ser-tRNA(Ser) + 6 Thr-tRNA(Thr) + 11 Asp-tRNA(Asp) + 33 s_0428 + 21 s_0748 → 1314 H+ + 657 ADP + 1314 phosphate + 657 GDP + 26 tRNA(Val), cytoplasmic + 19 tRNA(Ile), cytoplasmic + 17 tRNA(Leu), cytoplasmic + tRNA(Trp), cytoplasmic + 8 tRNA(Met), cytoplasmic + 2 tRNA(Cys), cytoplasmic + 7 tRNA(His), cytoplasmic + 7 tRNA(Tyr), cytoplasmic + 29 tRNA(Ala), cytoplasmic + 5 tRNA(Asn), cytoplasmic + 7 tRNA(Gln), cytoplasmic + 64 tRNA(Gly), cytoplasmic + 18 tRNA(Lys), cytoplasmic + 11 tRNA(Phe), cytoplasmic + 15 tRNA(Pro), cytoplasmic + 21 tRNA(Ser), cytoplasmic + 6 tRNA(Thr), cytoplasmic + 11 tRNA(Asp), cytoplasmic + 33 s_1583 + 21 s_1591 + KLMA 10199 peptide | cytoplasm | - | - | -
r_KLMA_10209_peptide_translation | 1187 ATP + 2374 H2O + 1187 GTP + 36 Val-tRNA(Val) + 42 Ile-tRNA(Ile) + 69 Leu-tRNA(Leu) + 5 Met-tRNA(Met) + 6 Cys-tRNA(Cys) + 12 His-tRNA(His) + 16 Tyr-tRNA(Tyr) + 29 Ala-tRNA(Ala) + 25 Asn-tRNA(Asn) + 32 Gln-tRNA(Gln) + 29 Gly-tRNA(Gly) + 65 Lys-tRNA(Lys) + 26 Phe-tRNA(Phe) + 19 Pro-tRNA(Pro) + 40 Ser-tRNA(Ser) + 28 Thr-tRNA(Thr) + 38 Asp-tRNA(Asp) + 29 s_0428 + 47 s_0748 → 2374 H+ + 1187 ADP + 2374 phosphate + 1187 GDP + 36 tRNA(Val), cytoplasmic + 42 tRNA(Ile), cytoplasmic + 69 tRNA(Leu), cytoplasmic + 5 tRNA(Met), cytoplasmic + 6 tRNA(Cys), cytoplasmic + 12 tRNA(His), cytoplasmic + 16 tRNA(Tyr), cytoplasmic + 29 tRNA(Ala), cytoplasmic + 25 tRNA(Asn), cytoplasmic + 32 tRNA(Gln), cytoplasmic + 29 tRNA(Gly), cytoplasmic + 65 tRNA(Lys), cytoplasmic + 26 tRNA(Phe), cytoplasmic + 19 tRNA(Pro), cytoplasmic + 40 tRNA(Ser), cytoplasmic + 28 tRNA(Thr), cytoplasmic + 38 tRNA(Asp), cytoplasmic + 29 s_1583 + 47 s_1591 + KLMA 10209 peptide | cytoplasm | - | - | -
r_KLMA_10262_peptide_translation | 733 ATP + 1466 H2O + 733 GTP + 28 Val-tRNA(Val) + 35 Ile-tRNA(Ile) + 30 Leu-tRNA(Leu) + 5 Trp-tRNA(Trp) + 11 Met-tRNA(Met) + 3 Cys-tRNA(Cys) + 5 His-tRNA(His) + 9 Tyr-tRNA(Tyr) + 19 Ala-tRNA(Ala) + 14 Asn-tRNA(Asn) + 7 Gln-tRNA(Gln) + 37 Gly-tRNA(Gly) + 24 Lys-tRNA(Lys) + 13 Phe-tRNA(Phe) + 14 Pro-tRNA(Pro) + 30 Ser-tRNA(Ser) + 22 Thr-tRNA(Thr) + 20 Asp-tRNA(Asp) + 21 s_0428 + 19 s_0748 → 1466 H+ + 733 ADP + 1466 phosphate + 733 GDP + 28 tRNA(Val), cytoplasmic + 35 tRNA(Ile), cytoplasmic + 30 tRNA(Leu), cytoplasmic + 5 tRNA(Trp), cytoplasmic + 11 tRNA(Met), cytoplasmic + 3 tRNA(Cys), cytoplasmic + 5 tRNA(His), cytoplasmic + 9 tRNA(Tyr), cytoplasmic + 19 tRNA(Ala), cytoplasmic + 14 tRNA(Asn), cytoplasmic + 7 tRNA(Gln), cytoplasmic + 37 tRNA(Gly), cytoplasmic + 24 tRNA(Lys), cytoplasmic + 13 tRNA(Phe), cytoplasmic + 14 tRNA(Pro), cytoplasmic + 30 tRNA(Ser), cytoplasmic + 22 tRNA(Thr), cytoplasmic + 20 tRNA(Asp), cytoplasmic + 21 s_1583 + 19 s_1591 + KLMA 10262 peptide | cytoplasm | - | - | -
r_KLMA_10275_peptide_translation | 1057 ATP + 2114 H2O + 1057 GTP + 23 Val-tRNA(Val) + 31 Ile-tRNA(Ile) + 43 Leu-tRNA(Leu) + 7 Trp-tRNA(Trp) + 17 Met-tRNA(Met) + 8 Cys-tRNA(Cys) + 15 His-tRNA(His) + 17 Tyr-tRNA(Tyr) + 24 Ala-tRNA(Ala) + 33 Asn-tRNA(Asn) + 18 Gln-tRNA(Gln) + 29 Gly-tRNA(Gly) + 44 Lys-tRNA(Lys) + 26 Phe-tRNA(Phe) + 30 Pro-tRNA(Pro) + 38 Ser-tRNA(Ser) + 29 Thr-tRNA(Thr) + 33 Asp-tRNA(Asp) + 22 s_0428 + 41 s_0748 → 2114 H+ + 1057 ADP + 2114 phosphate + 1057 GDP + 23 tRNA(Val), cytoplasmic + 31 tRNA(Ile), cytoplasmic + 43 tRNA(Leu), cytoplasmic + 7 tRNA(Trp), cytoplasmic + 17 tRNA(Met), cytoplasmic + 8 tRNA(Cys), cytoplasmic + 15 tRNA(His), cytoplasmic + 17 tRNA(Tyr), cytoplasmic + 24 tRNA(Ala), cytoplasmic + 33 tRNA(Asn), cytoplasmic + 18 tRNA(Gln), cytoplasmic + 29 tRNA(Gly), cytoplasmic + 44 tRNA(Lys), cytoplasmic + 26 tRNA(Phe), cytoplasmic + 30 tRNA(Pro), cytoplasmic + 38 tRNA(Ser), cytoplasmic + 29 tRNA(Thr), cytoplasmic + 33 tRNA(Asp), cytoplasmic + 22 s_1583 + 41 s_1591 + KLMA 10275 peptide | cytoplasm | - | - | -
r_KLMA_10286_peptide_translation | 859 ATP + 1718 H2O + 859 GTP + 31 Val-tRNA(Val) + 29 Ile-tRNA(Ile) + 49 Leu-tRNA(Leu) + 11 Met-tRNA(Met) + 4 His-tRNA(His) + 12 Tyr-tRNA(Tyr) + 30 Ala-tRNA(Ala) + 15 Asn-tRNA(Asn) + 20 Gln-tRNA(Gln) + 24 Gly-tRNA(Gly) + 24 Lys-tRNA(Lys) + 13 Phe-tRNA(Phe) + 19 Pro-tRNA(Pro) + 35 Ser-tRNA(Ser) + 19 Thr-tRNA(Thr) + 34 Asp-tRNA(Asp) + 30 s_0428 + 30 s_0748 → 1718 H+ + 859 ADP + 1718 phosphate + 859 GDP + 31 tRNA(Val), cytoplasmic + 29 tRNA(Ile), cytoplasmic + 49 tRNA(Leu), cytoplasmic + 11 tRNA(Met), cytoplasmic + 4 tRNA(His), cytoplasmic + 12 tRNA(Tyr), cytoplasmic + 30 tRNA(Ala), cytoplasmic + 15 tRNA(Asn), cytoplasmic + 20 tRNA(Gln), cytoplasmic + 24 tRNA(Gly), cytoplasmic + 24 tRNA(Lys), cytoplasmic + 13 tRNA(Phe), cytoplasmic + 19 tRNA(Pro), cytoplasmic + 35 tRNA(Ser), cytoplasmic + 19 tRNA(Thr), cytoplasmic + 34 tRNA(Asp), cytoplasmic + 30 s_1583 + 30 s_1591 + KLMA 10286 peptide | cytoplasm | - | - | -
r_KLMA_10302_peptide_translation | 693 ATP + 1386 H2O + 693 GTP + 8 Val-tRNA(Val) + 15 Ile-tRNA(Ile) + 15 Leu-tRNA(Leu) + Trp-tRNA(Trp) + 13 Met-tRNA(Met) + 7 His-tRNA(His) + 6 Tyr-tRNA(Tyr) + 13 Ala-tRNA(Ala) + 13 Asn-tRNA(Asn) + 17 Gln-tRNA(Gln) + 13 Gly-tRNA(Gly) + 59 Lys-tRNA(Lys) + 15 Phe-tRNA(Phe) + 4 Pro-tRNA(Pro) + 31 Ser-tRNA(Ser) + 11 Thr-tRNA(Thr) + 23 Asp-tRNA(Asp) + 29 s_0428 + 53 s_0748 → 1386 H+ + 693 ADP + 1386 phosphate + 693 GDP + 8 tRNA(Val), cytoplasmic + 15 tRNA(Ile), cytoplasmic + 15 tRNA(Leu), cytoplasmic + tRNA(Trp), cytoplasmic + 13 tRNA(Met), cytoplasmic + 7 tRNA(His), cytoplasmic + 6 tRNA(Tyr), cytoplasmic + 13 tRNA(Ala), cytoplasmic + 13 tRNA(Asn), cytoplasmic + 17 tRNA(Gln), cytoplasmic + 13 tRNA(Gly), cytoplasmic + 59 tRNA(Lys), cytoplasmic + 15 tRNA(Phe), cytoplasmic + 4 tRNA(Pro), cytoplasmic + 31 tRNA(Ser), cytoplasmic + 11 tRNA(Thr), cytoplasmic + 23 tRNA(Asp), cytoplasmic + 29 s_1583 + 53 s_1591 + KLMA 10302 peptide | cytoplasm | - | - | -
r_KLMA_10334_peptide_translation | 1545 ATP + 3090 H2O + 1545 GTP + 45 Val-tRNA(Val) + 32 Ile-tRNA(Ile) + 74 Leu-tRNA(Leu) + 6 Trp-tRNA(Trp) + 23 Met-tRNA(Met) + 5 Cys-tRNA(Cys) + 16 His-tRNA(His) + 15 Tyr-tRNA(Tyr) + 61 Ala-tRNA(Ala) + 34 Asn-tRNA(Asn) + 29 Gln-tRNA(Gln) + 35 Gly-tRNA(Gly) + 77 Lys-tRNA(Lys) + 24 Phe-tRNA(Phe) + 19 Pro-tRNA(Pro) + 68 Ser-tRNA(Ser) + 32 Thr-tRNA(Thr) + 50 Asp-tRNA(Asp) + 44 s_0428 + 83 s_0748 → 3090 H+ + 1545 ADP + 3090 phosphate + 1545 GDP + 45 tRNA(Val), cytoplasmic + 32 tRNA(Ile), cytoplasmic + 74 tRNA(Leu), cytoplasmic + 6 tRNA(Trp), cytoplasmic + 23 tRNA(Met), cytoplasmic + 5 tRNA(Cys), cytoplasmic + 16 tRNA(His), cytoplasmic + 15 tRNA(Tyr), cytoplasmic + 61 tRNA(Ala), cytoplasmic + 34 tRNA(Asn), cytoplasmic + 29 tRNA(Gln), cytoplasmic + 35 tRNA(Gly), cytoplasmic + 77 tRNA(Lys), cytoplasmic + 24 tRNA(Phe), cytoplasmic + 19 tRNA(Pro), cytoplasmic + 68 tRNA(Ser), cytoplasmic + 32 tRNA(Thr), cytoplasmic + 50 tRNA(Asp), cytoplasmic + 44 s_1583 + 83 s_1591 + KLMA 10334 peptide | cytoplasm | - | - | -
r_KLMA_10349_peptide_translation | 543 ATP + 1086 H2O + 543 GTP + 19 Val-tRNA(Val) + 21 Ile-tRNA(Ile) + 26 Leu-tRNA(Leu) + 2 Trp-tRNA(Trp) + 7 Met-tRNA(Met) + 6 Cys-tRNA(Cys) + 7 His-tRNA(His) + 6 Tyr-tRNA(Tyr) + 13 Ala-tRNA(Ala) + 13 Asn-tRNA(Asn) + 10 Gln-tRNA(Gln) + 10 Gly-tRNA(Gly) + 36 Lys-tRNA(Lys) + 8 Phe-tRNA(Phe) + 12 Pro-tRNA(Pro) + 17 Ser-tRNA(Ser) + 11 Thr-tRNA(Thr) + 18 Asp-tRNA(Asp) + 10 s_0428 + 19 s_0748 → 1086 H+ + 543 ADP + 1086 phosphate + 543 GDP + 19 tRNA(Val), cytoplasmic + 21 tRNA(Ile), cytoplasmic + 26 tRNA(Leu), cytoplasmic + 2 tRNA(Trp), cytoplasmic + 7 tRNA(Met), cytoplasmic + 6 tRNA(Cys), cytoplasmic + 7 tRNA(His), cytoplasmic + 6 tRNA(Tyr), cytoplasmic + 13 tRNA(Ala), cytoplasmic + 13 tRNA(Asn), cytoplasmic + 10 tRNA(Gln), cytoplasmic + 10 tRNA(Gly), cytoplasmic + 36 tRNA(Lys), cytoplasmic + 8 tRNA(Phe), cytoplasmic + 12 tRNA(Pro), cytoplasmic + 17 tRNA(Ser), cytoplasmic + 11 tRNA(Thr), cytoplasmic + 18 tRNA(Asp), cytoplasmic + 10 s_1583 + 19 s_1591 + KLMA 10349 peptide | cytoplasm | - | - | -
r_KLMA_10376_peptide_translation | 371 ATP + 742 H2O + 371 GTP + 12 Val-tRNA(Val) + 7 Ile-tRNA(Ile) + 11 Leu-tRNA(Leu) + 2 Trp-tRNA(Trp) + 2 Met-tRNA(Met) + 4 His-tRNA(His) + 5 Tyr-tRNA(Tyr) + 23 Ala-tRNA(Ala) + 7 Asn-tRNA(Asn) + 13 Gln-tRNA(Gln) + 10 Gly-tRNA(Gly) + 17 Lys-tRNA(Lys) + 6 Phe-tRNA(Phe) + 5 Pro-tRNA(Pro) + 17 Ser-tRNA(Ser) + 11 Thr-tRNA(Thr) + 3 Asp-tRNA(Asp) + 19 s_0428 + 11 s_0748 → 742 H+ + 371 ADP + 742 phosphate + 371 GDP + 12 tRNA(Val), cytoplasmic + 7 tRNA(Ile), cytoplasmic + 11 tRNA(Leu), cytoplasmic + 2 tRNA(Trp), cytoplasmic + 2 tRNA(Met), cytoplasmic + 4 tRNA(His), cytoplasmic + 5 tRNA(Tyr), cytoplasmic + 23 tRNA(Ala), cytoplasmic + 7 tRNA(Asn), cytoplasmic + 13 tRNA(Gln), cytoplasmic + 10 tRNA(Gly), cytoplasmic + 17 tRNA(Lys), cytoplasmic + 6 tRNA(Phe), cytoplasmic + 5 tRNA(Pro), cytoplasmic + 17 tRNA(Ser), cytoplasmic + 11 tRNA(Thr), cytoplasmic + 3 tRNA(Asp), cytoplasmic + 19 s_1583 + 11 s_1591 + KLMA 10376 peptide | cytoplasm | - | - | -
r_KLMA_10388_peptide_translation | 833 ATP + 1666 H2O + 833 GTP + 20 Val-tRNA(Val) + 8 Ile-tRNA(Ile) + 26 Leu-tRNA(Leu) + Trp-tRNA(Trp) + 8 Met-tRNA(Met) + 5 His-tRNA(His) + 7 Tyr-tRNA(Tyr) + 35 Ala-tRNA(Ala) + 11 Asn-tRNA(Asn) + 20 Gln-tRNA(Gln) + 12 Gly-tRNA(Gly) + 67 Lys-tRNA(Lys) + 10 Phe-tRNA(Phe) + 12 Pro-tRNA(Pro) + 29 Ser-tRNA(Ser) + 11 Thr-tRNA(Thr) + 31 Asp-tRNA(Asp) + 25 s_0428 + 78 s_0748 → 1666 H+ + 833 ADP + 1666 phosphate + 833 GDP + 20 tRNA(Val), cytoplasmic + 8 tRNA(Ile), cytoplasmic + 26 tRNA(Leu), cytoplasmic + tRNA(Trp), cytoplasmic + 8 tRNA(Met), cytoplasmic + 5 tRNA(His), cytoplasmic + 7 tRNA(Tyr), cytoplasmic + 35 tRNA(Ala), cytoplasmic + 11 tRNA(Asn), cytoplasmic + 20 tRNA(Gln), cytoplasmic + 12 tRNA(Gly), cytoplasmic + 67 tRNA(Lys), cytoplasmic + 10 tRNA(Phe), cytoplasmic + 12 tRNA(Pro), cytoplasmic + 29 tRNA(Ser), cytoplasmic + 11 tRNA(Thr), cytoplasmic + 31 tRNA(Asp), cytoplasmic + 25 s_1583 + 78 s_1591 + KLMA 10388 peptide | cytoplasm | - | - | -
r_KLMA_10405_peptide_translation | 517 ATP + 1034 H2O + 517 GTP + 15 Val-tRNA(Val) + 6 Ile-tRNA(Ile) + 21 Leu-tRNA(Leu) + Trp-tRNA(Trp) + 4 Met-tRNA(Met) + 3 His-tRNA(His) + 19 Ala-tRNA(Ala) + 8 Asn-tRNA(Asn) + 15 Gln-tRNA(Gln) + 8 Gly-tRNA(Gly) + 33 Lys-tRNA(Lys) + 7 Phe-tRNA(Phe) + 8 Pro-tRNA(Pro) + 23 Ser-tRNA(Ser) + 8 Thr-tRNA(Thr) + 22 Asp-tRNA(Asp) + 20 s_0428 + 37 s_0748 → 1034 H+ + 517 ADP + 1034 phosphate + 517 GDP + 15 tRNA(Val), cytoplasmic + 6 tRNA(Ile), cytoplasmic + 21 tRNA(Leu), cytoplasmic + tRNA(Trp), cytoplasmic + 4 tRNA(Met), cytoplasmic + 3 tRNA(His), cytoplasmic + 19 tRNA(Ala), cytoplasmic + 8 tRNA(Asn), cytoplasmic + 15 tRNA(Gln), cytoplasmic + 8 tRNA(Gly), cytoplasmic + 33 tRNA(Lys), cytoplasmic + 7 tRNA(Phe), cytoplasmic + 8 tRNA(Pro), cytoplasmic + 23 tRNA(Ser), cytoplasmic + 8 tRNA(Thr), cytoplasmic + 22 tRNA(Asp), cytoplasmic + 20 s_1583 + 37 s_1591 + KLMA 10405 peptide | cytoplasm | - | - | -
r_KLMA_10418_peptide_translation | 607 ATP + 1214 H2O + 607 GTP + 19 Val-tRNA(Val) + 15 Ile-tRNA(Ile) + 26 Leu-tRNA(Leu) + 10 Met-tRNA(Met) + 7 His-tRNA(His) + 11 Tyr-tRNA(Tyr) + 16 Ala-tRNA(Ala) + 12 Asn-tRNA(Asn) + 16 Gln-tRNA(Gln) + 15 Gly-tRNA(Gly) + 34 Lys-tRNA(Lys) + 19 Phe-tRNA(Phe) + 14 Pro-tRNA(Pro) + 17 Ser-tRNA(Ser) + 11 Thr-tRNA(Thr) + 22 Asp-tRNA(Asp) + 14 s_0428 + 25 s_0748 → 1214 H+ + 607 ADP + 1214 phosphate + 607 GDP + 19 tRNA(Val), cytoplasmic + 15 tRNA(Ile), cytoplasmic + 26 tRNA(Leu), cytoplasmic + 10 tRNA(Met), cytoplasmic + 7 tRNA(His), cytoplasmic + 11 tRNA(Tyr), cytoplasmic + 16 tRNA(Ala), cytoplasmic + 12 tRNA(Asn), cytoplasmic + 16 tRNA(Gln), cytoplasmic + 15 tRNA(Gly), cytoplasmic + 34 tRNA(Lys), cytoplasmic + 19 tRNA(Phe), cytoplasmic + 14 tRNA(Pro), cytoplasmic + 17 tRNA(Ser), cytoplasmic + 11 tRNA(Thr), cytoplasmic + 22 tRNA(Asp), cytoplasmic + 14 s_1583 + 25 s_1591 + KLMA 10418 peptide | cytoplasm | - | - | -
r_KLMA_10484_peptide_translation | 1025 ATP + 2050 H2O + 1025 GTP + 32 Val-tRNA(Val) + 32 Ile-tRNA(Ile) + 51 Leu-tRNA(Leu) + Trp-tRNA(Trp) + 11 Met-tRNA(Met) + 4 Cys-tRNA(Cys) + 7 His-tRNA(His) + 14 Tyr-tRNA(Tyr) + 39 Ala-tRNA(Ala) + 24 Asn-tRNA(Asn) + 19 Gln-tRNA(Gln) + 33 Gly-tRNA(Gly) + 50 Lys-tRNA(Lys) + 24 Phe-tRNA(Phe) + 22 Pro-tRNA(Pro) + 32 Ser-tRNA(Ser) + 30 Thr-tRNA(Thr) + 29 Asp-tRNA(Asp) + 27 s_0428 + 31 s_0748 → 2050 H+ + 1025 ADP + 2050 phosphate + 1025 GDP + 32 tRNA(Val), cytoplasmic + 32 tRNA(Ile), cytoplasmic + 51 tRNA(Leu), cytoplasmic + tRNA(Trp), cytoplasmic + 11 tRNA(Met), cytoplasmic + 4 tRNA(Cys), cytoplasmic + 7 tRNA(His), cytoplasmic + 14 tRNA(Tyr), cytoplasmic + 39 tRNA(Ala), cytoplasmic + 24 tRNA(Asn), cytoplasmic + 19 tRNA(Gln), cytoplasmic + 33 tRNA(Gly), cytoplasmic + 50 tRNA(Lys), cytoplasmic + 24 tRNA(Phe), cytoplasmic + 22 tRNA(Pro), cytoplasmic + 32 tRNA(Ser), cytoplasmic + 30 tRNA(Thr), cytoplasmic + 29 tRNA(Asp), cytoplasmic + 27 s_1583 + 31 s_1591 + KLMA 10484 peptide | cytoplasm | - | - | -
r_KLMA_10503_peptide_translation | 1419 ATP + 2838 H2O + 1419 GTP + 40 Val-tRNA(Val) + 43 Ile-tRNA(Ile) + 73 Leu-tRNA(Leu) + 4 Trp-tRNA(Trp) + 11 Met-tRNA(Met) + 10 Cys-tRNA(Cys) + 18 His-tRNA(His) + 12 Tyr-tRNA(Tyr) + 32 Ala-tRNA(Ala) + 46 Asn-tRNA(Asn) + 21 Gln-tRNA(Gln) + 26 Gly-tRNA(Gly) + 63 Lys-tRNA(Lys) + 23 Phe-tRNA(Phe) + 34 Pro-tRNA(Pro) + 79 Ser-tRNA(Ser) + 42 Thr-tRNA(Thr) + 49 Asp-tRNA(Asp) + 31 s_0428 + 52 s_0748 → 2838 H+ + 1419 ADP + 2838 phosphate + 1419 GDP + 40 tRNA(Val), cytoplasmic + 43 tRNA(Ile), cytoplasmic + 73 tRNA(Leu), cytoplasmic + 4 tRNA(Trp), cytoplasmic + 11 tRNA(Met), cytoplasmic + 10 tRNA(Cys), cytoplasmic + 18 tRNA(His), cytoplasmic + 12 tRNA(Tyr), cytoplasmic + 32 tRNA(Ala), cytoplasmic + 46 tRNA(Asn), cytoplasmic + 21 tRNA(Gln), cytoplasmic + 26 tRNA(Gly), cytoplasmic + 63 tRNA(Lys), cytoplasmic + 23 tRNA(Phe), cytoplasmic + 34 tRNA(Pro), cytoplasmic + 79 tRNA(Ser), cytoplasmic + 42 tRNA(Thr), cytoplasmic + 49 tRNA(Asp), cytoplasmic + 31 s_1583 + 52 s_1591 + KLMA 10503 peptide | cytoplasm | - | - | -
r_KLMA_10507_peptide_translation | 469 ATP + 938 H2O + 469 GTP + 15 Val-tRNA(Val) + 9 Ile-tRNA(Ile) + 29 Leu-tRNA(Leu) + 3 Met-tRNA(Met) + 2 Cys-tRNA(Cys) + 5 His-tRNA(His) + 16 Tyr-tRNA(Tyr) + 20 Ala-tRNA(Ala) + 10 Asn-tRNA(Asn) + 10 Gln-tRNA(Gln) + 20 Gly-tRNA(Gly) + 15 Lys-tRNA(Lys) + 5 Phe-tRNA(Phe) + 6 Pro-tRNA(Pro) + 17 Ser-tRNA(Ser) + 11 Thr-tRNA(Thr) + 16 Asp-tRNA(Asp) + 12 s_0428 + 13 s_0748 → 938 H+ + 469 ADP + 938 phosphate + 469 GDP + 15 tRNA(Val), cytoplasmic + 9 tRNA(Ile), cytoplasmic + 29 tRNA(Leu), cytoplasmic + 3 tRNA(Met), cytoplasmic + 2 tRNA(Cys), cytoplasmic + 5 tRNA(His), cytoplasmic + 16 tRNA(Tyr), cytoplasmic + 20 tRNA(Ala), cytoplasmic + 10 tRNA(Asn), cytoplasmic + 10 tRNA(Gln), cytoplasmic + 20 tRNA(Gly), cytoplasmic + 15 tRNA(Lys), cytoplasmic + 5 tRNA(Phe), cytoplasmic + 6 tRNA(Pro), cytoplasmic + 17 tRNA(Ser), cytoplasmic + 11 tRNA(Thr), cytoplasmic + 16 tRNA(Asp), cytoplasmic + 12 s_1583 + 13 s_1591 + KLMA 10507 peptide | cytoplasm | - | - | -
r_KLMA_10526_peptide_translation | 799 ATP + 1598 H2O + 799 GTP + 30 Val-tRNA(Val) + 33 Ile-tRNA(Ile) + 38 Leu-tRNA(Leu) + 3 Trp-tRNA(Trp) + 9 Met-tRNA(Met) + 6 Cys-tRNA(Cys) + 5 His-tRNA(His) + 10 Tyr-tRNA(Tyr) + 18 Ala-tRNA(Ala) + 15 Asn-tRNA(Asn) + 20 Gln-tRNA(Gln) + 20 Gly-tRNA(Gly) + 40 Lys-tRNA(Lys) + 14 Phe-tRNA(Phe) + 9 Pro-tRNA(Pro) + 35 Ser-tRNA(Ser) + 26 Thr-tRNA(Thr) + 28 Asp-tRNA(Asp) + 18 s_0428 + 22 s_0748 → 1598 H+ + 799 ADP + 1598 phosphate + 799 GDP + 30 tRNA(Val), cytoplasmic + 33 tRNA(Ile), cytoplasmic + 38 tRNA(Leu), cytoplasmic + 3 tRNA(Trp), cytoplasmic + 9 tRNA(Met), cytoplasmic + 6 tRNA(Cys), cytoplasmic + 5 tRNA(His), cytoplasmic + 10 tRNA(Tyr), cytoplasmic + 18 tRNA(Ala), cytoplasmic + 15 tRNA(Asn), cytoplasmic + 20 tRNA(Gln), cytoplasmic + 20 tRNA(Gly), cytoplasmic + 40 tRNA(Lys), cytoplasmic + 14 tRNA(Phe), cytoplasmic + 9 tRNA(Pro), cytoplasmic + 35 tRNA(Ser), cytoplasmic + 26 tRNA(Thr), cytoplasmic + 28 tRNA(Asp), cytoplasmic + 18 s_1583 + 22 s_1591 + KLMA 10526 peptide | cytoplasm | - | - | -
r_KLMA_10531_peptide_translation | 971 ATP + 1942 H2O + 971 GTP + 32 Val-tRNA(Val) + 23 Ile-tRNA(Ile) + 47 Leu-tRNA(Leu) + 3 Trp-tRNA(Trp) + 9 Met-tRNA(Met) + 3 Cys-tRNA(Cys) + 8 His-tRNA(His) + 14 Tyr-tRNA(Tyr) + 26 Ala-tRNA(Ala) + 21 Asn-tRNA(Asn) + 25 Gln-tRNA(Gln) + 21 Gly-tRNA(Gly) + 47 Lys-tRNA(Lys) + 26 Phe-tRNA(Phe) + 19 Pro-tRNA(Pro) + 38 Ser-tRNA(Ser) + 33 Thr-tRNA(Thr) + 30 Asp-tRNA(Asp) + 19 s_0428 + 41 s_0748 → 1942 H+ + 971 ADP + 1942 phosphate + 971 GDP + 32 tRNA(Val), cytoplasmic + 23 tRNA(Ile), cytoplasmic + 47 tRNA(Leu), cytoplasmic + 3 tRNA(Trp), cytoplasmic + 9 tRNA(Met), cytoplasmic + 3 tRNA(Cys), cytoplasmic + 8 tRNA(His), cytoplasmic + 14 tRNA(Tyr), cytoplasmic + 26 tRNA(Ala), cytoplasmic + 21 tRNA(Asn), cytoplasmic + 25 tRNA(Gln), cytoplasmic + 21 tRNA(Gly), cytoplasmic + 47 tRNA(Lys), cytoplasmic + 26 tRNA(Phe), cytoplasmic + 19 tRNA(Pro), cytoplasmic + 38 tRNA(Ser), cytoplasmic + 33 tRNA(Thr), cytoplasmic + 30 tRNA(Asp), cytoplasmic + 19 s_1583 + 41 s_1591 + KLMA 10531 peptide | cytoplasm | - | - | -
r_KLMA_10595_peptide_translation | 493 ATP + 986 H2O + 493 GTP + 27 Val-tRNA(Val) + 12 Ile-tRNA(Ile) + 27 Leu-tRNA(Leu) + 4 Met-tRNA(Met) + 5 Cys-tRNA(Cys) + 4 His-tRNA(His) + 6 Tyr-tRNA(Tyr) + 19 Ala-tRNA(Ala) + 13 Asn-tRNA(Asn) + 14 Gln-tRNA(Gln) + 19 Gly-tRNA(Gly) + 2 Lys-tRNA(Lys) + 6 Phe-tRNA(Phe) + 8 Pro-tRNA(Pro) + 17 Ser-tRNA(Ser) + 20 Thr-tRNA(Thr) + 13 Asp-tRNA(Asp) + 13 s_0428 + 17 s_0748 → 986 H+ + 493 ADP + 986 phosphate + 493 GDP + 27 tRNA(Val), cytoplasmic + 12 tRNA(Ile), cytoplasmic + 27 tRNA(Leu), cytoplasmic + 4 tRNA(Met), cytoplasmic + 5 tRNA(Cys), cytoplasmic + 4 tRNA(His), cytoplasmic + 6 tRNA(Tyr), cytoplasmic + 19 tRNA(Ala), cytoplasmic + 13 tRNA(Asn), cytoplasmic + 14 tRNA(Gln), cytoplasmic + 19 tRNA(Gly), cytoplasmic + 2 tRNA(Lys), cytoplasmic + 6 tRNA(Phe), cytoplasmic + 8 tRNA(Pro), cytoplasmic + 17 tRNA(Ser), cytoplasmic + 20 tRNA(Thr), cytoplasmic + 13 tRNA(Asp), cytoplasmic + 13 s_1583 + 17 s_1591 + KLMA 10595 peptide | cytoplasm | - | - | -
r_KLMA_10631_peptide_translation | 593 ATP + 1186 H2O + 593 GTP + 9 Val-tRNA(Val) + 15 Ile-tRNA(Ile) + 24 Leu-tRNA(Leu) + 5 Trp-tRNA(Trp) + 6 Met-tRNA(Met) + 5 Cys-tRNA(Cys) + 3 His-tRNA(His) + 5 Tyr-tRNA(Tyr) + 15 Ala-tRNA(Ala) + 8 Asn-tRNA(Asn) + 16 Gln-tRNA(Gln) + 18 Gly-tRNA(Gly) + 36 Lys-tRNA(Lys) + 14 Phe-tRNA(Phe) + 14 Pro-tRNA(Pro) + 24 Ser-tRNA(Ser) + 15 Thr-tRNA(Thr) + 17 Asp-tRNA(Asp) + 5 s_0428 + 42 s_0748 → 1186 H+ + 593 ADP + 1186 phosphate + 593 GDP + 9 tRNA(Val), cytoplasmic + 15 tRNA(Ile), cytoplasmic + 24 tRNA(Leu), cytoplasmic + 5 tRNA(Trp), cytoplasmic + 6 tRNA(Met), cytoplasmic + 5 tRNA(Cys), cytoplasmic + 3 tRNA(His), cytoplasmic + 5 tRNA(Tyr), cytoplasmic + 15 tRNA(Ala), cytoplasmic + 8 tRNA(Asn), cytoplasmic + 16 tRNA(Gln), cytoplasmic + 18 tRNA(Gly), cytoplasmic + 36 tRNA(Lys), cytoplasmic + 14 tRNA(Phe), cytoplasmic + 14 tRNA(Pro), cytoplasmic + 24 tRNA(Ser), cytoplasmic + 15 tRNA(Thr), cytoplasmic + 17 tRNA(Asp), cytoplasmic + 5 s_1583 + 42 s_1591 + KLMA 10631 peptide | cytoplasm | - | - | -
r_KLMA_10694_peptide_translation | 527 ATP + 1054 H2O + 527 GTP + 14 Val-tRNA(Val) + 17 Ile-tRNA(Ile) + 24 Leu-tRNA(Leu) + 3 Trp-tRNA(Trp) + 6 Met-tRNA(Met) + 7 Cys-tRNA(Cys) + 9 His-tRNA(His) + 14 Tyr-tRNA(Tyr) + 14 Ala-tRNA(Ala) + 4 Asn-tRNA(Asn) + 15 Gln-tRNA(Gln) + 18 Gly-tRNA(Gly) + 18 Lys-tRNA(Lys) + 12 Phe-tRNA(Phe) + 11 Pro-tRNA(Pro) + 14 Ser-tRNA(Ser) + 11 Thr-tRNA(Thr) + 21 Asp-tRNA(Asp) + 13 s_0428 + 18 s_0748 → 1054 H+ + 527 ADP + 1054 phosphate + 527 GDP + 14 tRNA(Val), cytoplasmic + 17 tRNA(Ile), cytoplasmic + 24 tRNA(Leu), cytoplasmic + 3 tRNA(Trp), cytoplasmic + 6 tRNA(Met), cytoplasmic + 7 tRNA(Cys), cytoplasmic + 9 tRNA(His), cytoplasmic + 14 tRNA(Tyr), cytoplasmic + 14 tRNA(Ala), cytoplasmic + 4 tRNA(Asn), cytoplasmic + 15 tRNA(Gln), cytoplasmic + 18 tRNA(Gly), cytoplasmic + 18 tRNA(Lys), cytoplasmic + 12 tRNA(Phe), cytoplasmic + 11 tRNA(Pro), cytoplasmic + 14 tRNA(Ser), cytoplasmic + 11 tRNA(Thr), cytoplasmic + 21 tRNA(Asp), cytoplasmic + 13 s_1583 + 18 s_1591 + KLMA 10694 peptide | cytoplasm | - | - | -
r_KLMA_10700_peptide_translation | 289 ATP + 578 H2O + 289 GTP + 14 Val-tRNA(Val) + 8 Ile-tRNA(Ile) + 11 Leu-tRNA(Leu) + 2 Met-tRNA(Met) + 3 His-tRNA(His) + 6 Tyr-tRNA(Tyr) + 12 Ala-tRNA(Ala) + 3 Asn-tRNA(Asn) + 7 Gln-tRNA(Gln) + 12 Gly-tRNA(Gly) + 17 Lys-tRNA(Lys) + 6 Phe-tRNA(Phe) + 6 Pro-tRNA(Pro) + 10 Ser-tRNA(Ser) + 7 Thr-tRNA(Thr) + 5 Asp-tRNA(Asp) + 10 s_0428 + 5 s_0748 → 578 H+ + 289 ADP + 578 phosphate + 289 GDP + 14 tRNA(Val), cytoplasmic + 8 tRNA(Ile), cytoplasmic + 11 tRNA(Leu), cytoplasmic + 2 tRNA(Met), cytoplasmic + 3 tRNA(His), cytoplasmic + 6 tRNA(Tyr), cytoplasmic + 12 tRNA(Ala), cytoplasmic + 3 tRNA(Asn), cytoplasmic + 7 tRNA(Gln), cytoplasmic + 12 tRNA(Gly), cytoplasmic + 17 tRNA(Lys), cytoplasmic + 6 tRNA(Phe), cytoplasmic + 6 tRNA(Pro), cytoplasmic + 10 tRNA(Ser), cytoplasmic + 7 tRNA(Thr), cytoplasmic + 5 tRNA(Asp), cytoplasmic + 10 s_1583 + 5 s_1591 + KLMA 10700 peptide | cytoplasm | - | - | -
r_KLMA_10701_peptide_translation | 401 ATP + 802 H2O + 401 GTP + 14 Val-tRNA(Val) + 11 Ile-tRNA(Ile) + 12 Leu-tRNA(Leu) + Trp-tRNA(Trp) + 3 Met-tRNA(Met) + 5 His-tRNA(His) + 5 Tyr-tRNA(Tyr) + 29 Ala-tRNA(Ala) + 7 Asn-tRNA(Asn) + 8 Gln-tRNA(Gln) + 8 Gly-tRNA(Gly) + 22 Lys-tRNA(Lys) + 5 Phe-tRNA(Phe) + 9 Pro-tRNA(Pro) + 8 Ser-tRNA(Ser) + 7 Thr-tRNA(Thr) + 7 Asp-tRNA(Asp) + 25 s_0428 + 14 s_0748 → 802 H+ + 401 ADP + 802 phosphate + 401 GDP + 14 tRNA(Val), cytoplasmic + 11 tRNA(Ile), cytoplasmic + 12 tRNA(Leu), cytoplasmic + tRNA(Trp), cytoplasmic + 3 tRNA(Met), cytoplasmic + 5 tRNA(His), cytoplasmic + 5 tRNA(Tyr), cytoplasmic + 29 tRNA(Ala), cytoplasmic + 7 tRNA(Asn), cytoplasmic + 8 tRNA(Gln), cytoplasmic + 8 tRNA(Gly), cytoplasmic + 22 tRNA(Lys), cytoplasmic + 5 tRNA(Phe), cytoplasmic + 9 tRNA(Pro), cytoplasmic + 8 tRNA(Ser), cytoplasmic + 7 tRNA(Thr), cytoplasmic + 7 tRNA(Asp), cytoplasmic + 25 s_1583 + 14 s_1591 + KLMA 10701 peptide | cytoplasm | - | - | -
r_KLMA_10702_peptide_translation | 217 ATP + 434 H2O + 217 GTP + 5 Val-tRNA(Val) + 5 Ile-tRNA(Ile) + 10 Leu-tRNA(Leu) + Trp-tRNA(Trp) + 3 Met-tRNA(Met) + Tyr-tRNA(Tyr) + 27 Ala-tRNA(Ala) + Asn-tRNA(Asn) + Gln-tRNA(Gln) + 9 Gly-tRNA(Gly) + 8 Lys-tRNA(Lys) + 4 Phe-tRNA(Phe) + 2 Pro-tRNA(Pro) + 5 Ser-tRNA(Ser) + 3 Thr-tRNA(Thr) + 8 Asp-tRNA(Asp) + 15 s_0748 → 434 H+ + 217 ADP + 434 phosphate + 217 GDP + 5 tRNA(Val), cytoplasmic + 5 tRNA(Ile), cytoplasmic + 10 tRNA(Leu), cytoplasmic + tRNA(Trp), cytoplasmic + 3 tRNA(Met), cytoplasmic + tRNA(Tyr), cytoplasmic + 27 tRNA(Ala), cytoplasmic + tRNA(Asn), cytoplasmic + tRNA(Gln), cytoplasmic + 9 tRNA(Gly), cytoplasmic + 8 tRNA(Lys), cytoplasmic + 4 tRNA(Phe), cytoplasmic + 2 tRNA(Pro), cytoplasmic + 5 tRNA(Ser), cytoplasmic + 3 tRNA(Thr), cytoplasmic + 8 tRNA(Asp), cytoplasmic + 15 s_1591 + KLMA 10702 peptide | cytoplasm | - | - | -
r_KLMA_10719_peptide_translation | 2291 ATP + 4582 H2O + 2291 GTP + 76 Val-tRNA(Val) + 93 Ile-tRNA(Ile) + 168 Leu-tRNA(Leu) + 12 Trp-tRNA(Trp) + 20 Met-tRNA(Met) + 17 Cys-tRNA(Cys) + 19 His-tRNA(His) + 33 Tyr-tRNA(Tyr) + 49 Ala-tRNA(Ala) + 65 Asn-tRNA(Asn) + 35 Gln-tRNA(Gln) + 21 Gly-tRNA(Gly) + 90 Lys-tRNA(Lys) + 63 Phe-tRNA(Phe) + 24 Pro-tRNA(Pro) + 123 Ser-tRNA(Ser) + 59 Thr-tRNA(Thr) + 71 Asp-tRNA(Asp) + 33 s_0428 + 74 s_0748 → 4582 H+ + 2291 ADP + 4582 phosphate + 2291 GDP + 76 tRNA(Val), cytoplasmic + 93 tRNA(Ile), cytoplasmic + 168 tRNA(Leu), cytoplasmic + 12 tRNA(Trp), cytoplasmic + 20 tRNA(Met), cytoplasmic + 17 tRNA(Cys), cytoplasmic + 19 tRNA(His), cytoplasmic + 33 tRNA(Tyr), cytoplasmic + 49 tRNA(Ala), cytoplasmic + 65 tRNA(Asn), cytoplasmic + 35 tRNA(Gln), cytoplasmic + 21 tRNA(Gly), cytoplasmic + 90 tRNA(Lys), cytoplasmic + 63 tRNA(Phe), cytoplasmic + 24 tRNA(Pro), cytoplasmic + 123 tRNA(Ser), cytoplasmic + 59 tRNA(Thr), cytoplasmic + 71 tRNA(Asp), cytoplasmic + 33 s_1583 + 74 s_1591 + KLMA 10719 peptide | cytoplasm | - | - | -
r_KLMA_10721_peptide_translation | 255 ATP + 510 H2O + 255 GTP + 8 Val-tRNA(Val) + 12 Ile-tRNA(Ile) + 13 Leu-tRNA(Leu) + 4 Met-tRNA(Met) + 3 Cys-tRNA(Cys) + His-tRNA(His) + 2 Tyr-tRNA(Tyr) + 17 Ala-tRNA(Ala) + 6 Asn-tRNA(Asn) + 6 Gln-tRNA(Gln) + 4 Gly-tRNA(Gly) + 8 Lys-tRNA(Lys) + 3 Phe-tRNA(Phe) + 8 Pro-tRNA(Pro) + 9 Ser-tRNA(Ser) + 6 Thr-tRNA(Thr) + 6 Asp-tRNA(Asp) + 5 s_0428 + 6 s_0748 → 510 H+ + 255 ADP + 510 phosphate + 255 GDP + 8 tRNA(Val), cytoplasmic + 12 tRNA(Ile), cytoplasmic + 13 tRNA(Leu), cytoplasmic + 4 tRNA(Met), cytoplasmic + 3 tRNA(Cys), cytoplasmic + tRNA(His), cytoplasmic + 2 tRNA(Tyr), cytoplasmic + 17 tRNA(Ala), cytoplasmic + 6 tRNA(Asn), cytoplasmic + 6 tRNA(Gln), cytoplasmic + 4 tRNA(Gly), cytoplasmic + 8 tRNA(Lys), cytoplasmic + 3 tRNA(Phe), cytoplasmic + 8 tRNA(Pro), cytoplasmic + 9 tRNA(Ser), cytoplasmic + 6 tRNA(Thr), cytoplasmic + 6 tRNA(Asp), cytoplasmic + 5 s_1583 + 6 s_1591 + KLMA 10721 peptide | cytoplasm | - | - | -
r_KLMA_10769_peptide_translation | 323 ATP + 646 H2O + 323 GTP + 17 Val-tRNA(Val) + 8 Ile-tRNA(Ile) + 8 Leu-tRNA(Leu) + 5 Met-tRNA(Met) + Cys-tRNA(Cys) + 6 His-tRNA(His) + 8 Tyr-tRNA(Tyr) + 10 Ala-tRNA(Ala) + 7 Asn-tRNA(Asn) + 8 Gln-tRNA(Gln) + 12 Gly-tRNA(Gly) + 19 Lys-tRNA(Lys) + 5 Phe-tRNA(Phe) + 7 Pro-tRNA(Pro) + 9 Ser-tRNA(Ser) + 8 Thr-tRNA(Thr) + 3 Asp-tRNA(Asp) + 12 s_0428 + 8 s_0748 → 646 H+ + 323 ADP + 646 phosphate + 323 GDP + 17 tRNA(Val), cytoplasmic + 8 tRNA(Ile), cytoplasmic + 8 tRNA(Leu), cytoplasmic + 5 tRNA(Met), cytoplasmic + tRNA(Cys), cytoplasmic + 6 tRNA(His), cytoplasmic + 8 tRNA(Tyr), cytoplasmic + 10 tRNA(Ala), cytoplasmic + 7 tRNA(Asn), cytoplasmic + 8 tRNA(Gln), cytoplasmic + 12 tRNA(Gly), cytoplasmic + 19 tRNA(Lys), cytoplasmic + 5 tRNA(Phe), cytoplasmic + 7 tRNA(Pro), cytoplasmic + 9 tRNA(Ser), cytoplasmic + 8 tRNA(Thr), cytoplasmic + 3 tRNA(Asp), cytoplasmic + 12 s_1583 + 8 s_1591 + KLMA 10769 peptide | cytoplasm | - | - | -
r_KLMA_10786_peptide_translation | 475 ATP + 950 H2O + 475 GTP + 20 Val-tRNA(Val) + 12 Ile-tRNA(Ile) + 17 Leu-tRNA(Leu) + 4 Met-tRNA(Met) + 2 Cys-tRNA(Cys) + His-tRNA(His) + 7 Tyr-tRNA(Tyr) + 21 Ala-tRNA(Ala) + 8 Asn-tRNA(Asn) + 13 Gln-tRNA(Gln) + 18 Gly-tRNA(Gly) + 30 Lys-tRNA(Lys) + 6 Phe-tRNA(Phe) + 9 Pro-tRNA(Pro) + 5 Ser-tRNA(Ser) + 10 Thr-tRNA(Thr) + 11 Asp-tRNA(Asp) + 26 s_0428 + 17 s_0748 → 950 H+ + 475 ADP + 950 phosphate + 475 GDP + 20 tRNA(Val), cytoplasmic + 12 tRNA(Ile), cytoplasmic + 17 tRNA(Leu), cytoplasmic + 4 tRNA(Met), cytoplasmic + 2 tRNA(Cys), cytoplasmic + tRNA(His), cytoplasmic + 7 tRNA(Tyr), cytoplasmic + 21 tRNA(Ala), cytoplasmic + 8 tRNA(Asn), cytoplasmic + 13 tRNA(Gln), cytoplasmic + 18 tRNA(Gly), cytoplasmic + 30 tRNA(Lys), cytoplasmic + 6 tRNA(Phe), cytoplasmic + 9 tRNA(Pro), cytoplasmic + 5 tRNA(Ser), cytoplasmic + 10 tRNA(Thr), cytoplasmic + 11 tRNA(Asp), cytoplasmic + 26 s_1583 + 17 s_1591 + KLMA 10786 peptide | cytoplasm | - | - | -
r_KLMA_10791_peptide_translation | 1289 ATP + 2578 H2O + 1289 GTP + 38 Val-tRNA(Val) + 37 Ile-tRNA(Ile) + 55 Leu-tRNA(Leu) + 3 Trp-tRNA(Trp) + 23 Met-tRNA(Met) + 6 Cys-tRNA(Cys) + 13 His-tRNA(His) + 21 Tyr-tRNA(Tyr) + 46 Ala-tRNA(Ala) + 29 Asn-tRNA(Asn) + 24 Gln-tRNA(Gln) + 32 Gly-tRNA(Gly) + 57 Lys-tRNA(Lys) + 23 Phe-tRNA(Phe) + 27 Pro-tRNA(Pro) + 30 Ser-tRNA(Ser) + 30 Thr-tRNA(Thr) + 47 Asp-tRNA(Asp) + 50 s_0428 + 53 s_0748 → 2578 H+ + 1289 ADP + 2578 phosphate + 1289 GDP + 38 tRNA(Val), cytoplasmic + 37 tRNA(Ile), cytoplasmic + 55 tRNA(Leu), cytoplasmic + 3 tRNA(Trp), cytoplasmic + 23 tRNA(Met), cytoplasmic + 6 tRNA(Cys), cytoplasmic + 13 tRNA(His), cytoplasmic + 21 tRNA(Tyr), cytoplasmic + 46 tRNA(Ala), cytoplasmic + 29 tRNA(Asn), cytoplasmic + 24 tRNA(Gln), cytoplasmic + 32 tRNA(Gly), cytoplasmic + 57 tRNA(Lys), cytoplasmic + 23 tRNA(Phe), cytoplasmic + 27 tRNA(Pro), cytoplasmic + 30 tRNA(Ser), cytoplasmic + 30 tRNA(Thr), cytoplasmic + 47 tRNA(Asp), cytoplasmic + 50 s_1583 + 53 s_1591 + KLMA 10791 peptide | cytoplasm | - | - | -
r_KLMA_20031_peptide_translation | 841 ATP + 1682 H2O + 841 GTP + 16 Val-tRNA(Val) + 25 Ile-tRNA(Ile) + 46 Leu-tRNA(Leu) + 18 Met-tRNA(Met) + 2 Cys-tRNA(Cys) + 8 His-tRNA(His) + 7 Tyr-tRNA(Tyr) + 26 Ala-tRNA(Ala) + 26 Asn-tRNA(Asn) + 25 Gln-tRNA(Gln) + 21 Gly-tRNA(Gly) + 25 Lys-tRNA(Lys) + 19 Phe-tRNA(Phe) + 23 Pro-tRNA(Pro) + 31 Ser-tRNA(Ser) + 29 Thr-tRNA(Thr) + 28 Asp-tRNA(Asp) + 15 s_0428 + 30 s_0748 → 1682 H+ + 841 ADP + 1682 phosphate + 841 GDP + 16 tRNA(Val), cytoplasmic + 25 tRNA(Ile), cytoplasmic + 46 tRNA(Leu), cytoplasmic + 18 tRNA(Met), cytoplasmic + 2 tRNA(Cys), cytoplasmic + 8 tRNA(His), cytoplasmic + 7 tRNA(Tyr), cytoplasmic + 26 tRNA(Ala), cytoplasmic + 26 tRNA(Asn), cytoplasmic + 25 tRNA(Gln), cytoplasmic + 21 tRNA(Gly), cytoplasmic + 25 tRNA(Lys), cytoplasmic + 19 tRNA(Phe), cytoplasmic + 23 tRNA(Pro), cytoplasmic + 31 tRNA(Ser), cytoplasmic + 29 tRNA(Thr), cytoplasmic + 28 tRNA(Asp), cytoplasmic + 15 s_1583 + 30 s_1591 + KLMA 20031 peptide | cytoplasm | - | - | -
r_KLMA_20051_peptide_translation | 247 ATP + 494 H2O + 247 GTP + 7 Val-tRNA(Val) + 3 Ile-tRNA(Ile) + 9 Leu-tRNA(Leu) + 2 Trp-tRNA(Trp) + 3 Met-tRNA(Met) + His-tRNA(His) + Tyr-tRNA(Tyr) + 10 Ala-tRNA(Ala) + 3 Asn-tRNA(Asn) + 4 Gln-tRNA(Gln) + 3 Gly-tRNA(Gly) + 26 Lys-tRNA(Lys) + Phe-tRNA(Phe) + 2 Pro-tRNA(Pro) + 9 Ser-tRNA(Ser) + 3 Thr-tRNA(Thr) + 2 Asp-tRNA(Asp) + 15 s_0428 + 19 s_0748 → 494 H+ + 247 ADP + 494 phosphate + 247 GDP + 7 tRNA(Val), cytoplasmic + 3 tRNA(Ile), cytoplasmic + 9 tRNA(Leu), cytoplasmic + 2 tRNA(Trp), cytoplasmic + 3 tRNA(Met), cytoplasmic + tRNA(His), cytoplasmic + tRNA(Tyr), cytoplasmic + 10 tRNA(Ala), cytoplasmic + 3 tRNA(Asn), cytoplasmic + 4 tRNA(Gln), cytoplasmic + 3 tRNA(Gly), cytoplasmic + 26 tRNA(Lys), cytoplasmic + tRNA(Phe), cytoplasmic + 2 tRNA(Pro), cytoplasmic + 9 tRNA(Ser), cytoplasmic + 3 tRNA(Thr), cytoplasmic + 2 tRNA(Asp), cytoplasmic + 15 s_1583 + 19 s_1591 + KLMA 20051 peptide | cytoplasm | - | - | -
r_KLMA_20053_peptide_translation | 239 ATP + 478 H2O + 239 GTP + 12 Val-tRNA(Val) + 7 Ile-tRNA(Ile) + 14 Leu-tRNA(Leu) + 3 Met-tRNA(Met) + 7 Tyr-tRNA(Tyr) + 12 Ala-tRNA(Ala) + 5 Asn-tRNA(Asn) + 5 Gln-tRNA(Gln) + 9 Gly-tRNA(Gly) + 12 Lys-tRNA(Lys) + 4 Phe-tRNA(Phe) + 2 Pro-tRNA(Pro) + 8 Ser-tRNA(Ser) + 6 Thr-tRNA(Thr) + 3 Asp-tRNA(Asp) + 4 s_0428 + 6 s_0748 → 478 H+ + 239 ADP + 478 phosphate + 239 GDP + 12 tRNA(Val), cytoplasmic + 7 tRNA(Ile), cytoplasmic + 14 tRNA(Leu), cytoplasmic + 3 tRNA(Met), cytoplasmic + 7 tRNA(Tyr), cytoplasmic + 12 tRNA(Ala), cytoplasmic + 5 tRNA(Asn), cytoplasmic + 5 tRNA(Gln), cytoplasmic + 9 tRNA(Gly), cytoplasmic + 12 tRNA(Lys), cytoplasmic + 4 tRNA(Phe), cytoplasmic + 2 tRNA(Pro), cytoplasmic + 8 tRNA(Ser), cytoplasmic + 6 tRNA(Thr), cytoplasmic + 3 tRNA(Asp), cytoplasmic + 4 s_1583 + 6 s_1591 + KLMA 20053 peptide | cytoplasm | - | - | -
r_KLMA_20054_peptide_translation | 313 ATP + 626 H2O + 313 GTP + 9 Val-tRNA(Val) + 7 Ile-tRNA(Ile) + 7 Leu-tRNA(Leu) + Trp-tRNA(Trp) + 2 Met-tRNA(Met) + 3 His-tRNA(His) + 2 Tyr-tRNA(Tyr) + 22 Ala-tRNA(Ala) + Asn-tRNA(Asn) + 9 Gln-tRNA(Gln) + 8 Gly-tRNA(Gly) + 28 Lys-tRNA(Lys) + 6 Phe-tRNA(Phe) + 3 Pro-tRNA(Pro) + 13 Ser-tRNA(Ser) + 5 Thr-tRNA(Thr) + 3 Asp-tRNA(Asp) + 17 s_0428 + 10 s_0748 → 626 H+ + 313 ADP + 626 phosphate + 313 GDP + 9 tRNA(Val), cytoplasmic + 7 tRNA(Ile), cytoplasmic + 7 tRNA(Leu), cytoplasmic + tRNA(Trp), cytoplasmic + 2 tRNA(Met), cytoplasmic + 3 tRNA(His), cytoplasmic + 2 tRNA(Tyr), cytoplasmic + 22 tRNA(Ala), cytoplasmic + tRNA(Asn), cytoplasmic + 9 tRNA(Gln), cytoplasmic + 8 tRNA(Gly), cytoplasmic + 28 tRNA(Lys), cytoplasmic + 6 tRNA(Phe), cytoplasmic + 3 tRNA(Pro), cytoplasmic + 13 tRNA(Ser), cytoplasmic + 5 tRNA(Thr), cytoplasmic + 3 tRNA(Asp), cytoplasmic + 17 s_1583 + 10 s_1591 + KLMA 20054 peptide | cytoplasm | - | - | -
r_KLMA_20084_peptide_translation | 2013 ATP + 4026 H2O + 2013 GTP + 63 Val-tRNA(Val) + 54 Ile-tRNA(Ile) + 115 Leu-tRNA(Leu) + 5 Trp-tRNA(Trp) + 27 Met-tRNA(Met) + 10 Cys-tRNA(Cys) + 24 His-tRNA(His) + 32 Tyr-tRNA(Tyr) + 78 Ala-tRNA(Ala) + 40 Asn-tRNA(Asn) + 33 Gln-tRNA(Gln) + 67 Gly-tRNA(Gly) + 65 Lys-tRNA(Lys) + 26 Phe-tRNA(Phe) + 36 Pro-tRNA(Pro) + 79 Ser-tRNA(Ser) + 56 Thr-tRNA(Thr) + 78 Asp-tRNA(Asp) + 21 s_0428 + 97 s_0748 → 4026 H+ + 2013 ADP + 4026 phosphate + 2013 GDP + 63 tRNA(Val), cytoplasmic + 54 tRNA(Ile), cytoplasmic + 115 tRNA(Leu), cytoplasmic + 5 tRNA(Trp), cytoplasmic + 27 tRNA(Met), cytoplasmic + 10 tRNA(Cys), cytoplasmic + 24 tRNA(His), cytoplasmic + 32 tRNA(Tyr), cytoplasmic + 78 tRNA(Ala), cytoplasmic + 40 tRNA(Asn), cytoplasmic + 33 tRNA(Gln), cytoplasmic + 67 tRNA(Gly), cytoplasmic + 65 tRNA(Lys), cytoplasmic + 26 tRNA(Phe), cytoplasmic + 36 tRNA(Pro), cytoplasmic + 79 tRNA(Ser), cytoplasmic + 56 tRNA(Thr), cytoplasmic + 78 tRNA(Asp), cytoplasmic + 21 s_1583 + 97 s_1591 + KLMA 20084 peptide | cytoplasm | - | - | -
r_KLMA_20091_peptide_translation | 167 ATP + 334 H2O + 167 GTP + 7 Val-tRNA(Val) + Ile-tRNA(Ile) + 9 Leu-tRNA(Leu) + 2 Met-tRNA(Met) + 5 Cys-tRNA(Cys) + 4 His-tRNA(His) + 6 Ala-tRNA(Ala) + Asn-tRNA(Asn) + 3 Gln-tRNA(Gln) + 4 Gly-tRNA(Gly) + 7 Lys-tRNA(Lys) + 3 Phe-tRNA(Phe) + 4 Pro-tRNA(Pro) + 8 Ser-tRNA(Ser) + 10 Thr-tRNA(Thr) + 2 Asp-tRNA(Asp) + 4 s_0428 + 3 s_0748 → 334 H+ + 167 ADP + 334 phosphate + 167 GDP + 7 tRNA(Val), cytoplasmic + tRNA(Ile), cytoplasmic + 9 tRNA(Leu), cytoplasmic + 2 tRNA(Met), cytoplasmic + 5 tRNA(Cys), cytoplasmic + 4 tRNA(His), cytoplasmic + 6 tRNA(Ala), cytoplasmic + tRNA(Asn), cytoplasmic + 3 tRNA(Gln), cytoplasmic + 4 tRNA(Gly), cytoplasmic + 7 tRNA(Lys), cytoplasmic + 3 tRNA(Phe), cytoplasmic + 4 tRNA(Pro), cytoplasmic + 8 tRNA(Ser), cytoplasmic + 10 tRNA(Thr), cytoplasmic + 2 tRNA(Asp), cytoplasmic + 4 s_1583 + 3 s_1591 + KLMA 20091 peptide | cytoplasm | - | - | -
r_KLMA_20112_peptide_translation | 433 ATP + 866 H2O + 433 GTP + 16 Val-tRNA(Val) + 17 Ile-tRNA(Ile) + 13 Leu-tRNA(Leu) + 2 Trp-tRNA(Trp) + 6 Met-tRNA(Met) + 4 Cys-tRNA(Cys) + 4 His-tRNA(His) + 13 Tyr-tRNA(Tyr) + 16 Ala-tRNA(Ala) + 9 Asn-tRNA(Asn) + 6 Gln-tRNA(Gln) + 21 Gly-tRNA(Gly) + 16 Lys-tRNA(Lys) + 5 Phe-tRNA(Phe) + 3 Pro-tRNA(Pro) + 17 Ser-tRNA(Ser) + 16 Thr-tRNA(Thr) + 12 Asp-tRNA(Asp) + 6 s_0428 + 14 s_0748 → 866 H+ + 433 ADP + 866 phosphate + 433 GDP + 16 tRNA(Val), cytoplasmic + 17 tRNA(Ile), cytoplasmic + 13 tRNA(Leu), cytoplasmic + 2 tRNA(Trp), cytoplasmic + 6 tRNA(Met), cytoplasmic + 4 tRNA(Cys), cytoplasmic + 4 tRNA(His), cytoplasmic + 13 tRNA(Tyr), cytoplasmic + 16 tRNA(Ala), cytoplasmic + 9 tRNA(Asn), cytoplasmic + 6 tRNA(Gln), cytoplasmic + 21 tRNA(Gly), cytoplasmic + 16 tRNA(Lys), cytoplasmic + 5 tRNA(Phe), cytoplasmic + 3 tRNA(Pro), cytoplasmic + 17 tRNA(Ser), cytoplasmic + 16 tRNA(Thr), cytoplasmic + 12 tRNA(Asp), cytoplasmic + 6 s_1583 + 14 s_1591 + KLMA 20112 peptide | cytoplasm | - | - | -
r_KLMA_20126_peptide_translation | 1655 ATP + 3310 H2O + 1655 GTP + 68 Val-tRNA(Val) + 46 Ile-tRNA(Ile) + 84 Leu-tRNA(Leu) + 14 Trp-tRNA(Trp) + 15 Met-tRNA(Met) + 12 Cys-tRNA(Cys) + 18 His-tRNA(His) + 25 Tyr-tRNA(Tyr) + 56 Ala-tRNA(Ala) + 33 Asn-tRNA(Asn) + 32 Gln-tRNA(Gln) + 51 Gly-tRNA(Gly) + 48 Lys-tRNA(Lys) + 29 Phe-tRNA(Phe) + 27 Pro-tRNA(Pro) + 57 Ser-tRNA(Ser) + 55 Thr-tRNA(Thr) + 59 Asp-tRNA(Asp) + 35 s_0428 + 63 s_0748 → 3310 H+ + 1655 ADP + 3310 phosphate + 1655 GDP + 68 tRNA(Val), cytoplasmic + 46 tRNA(Ile), cytoplasmic + 84 tRNA(Leu), cytoplasmic + 14 tRNA(Trp), cytoplasmic + 15 tRNA(Met), cytoplasmic + 12 tRNA(Cys), cytoplasmic + 18 tRNA(His), cytoplasmic + 25 tRNA(Tyr), cytoplasmic + 56 tRNA(Ala), cytoplasmic + 33 tRNA(Asn), cytoplasmic + 32 tRNA(Gln), cytoplasmic + 51 tRNA(Gly), cytoplasmic + 48 tRNA(Lys), cytoplasmic + 29 tRNA(Phe), cytoplasmic + 27 tRNA(Pro), cytoplasmic + 57 tRNA(Ser), cytoplasmic + 55 tRNA(Thr), cytoplasmic + 59 tRNA(Asp), cytoplasmic + 35 s_1583 + 63 s_1591 + KLMA 20126 peptide | cytoplasm | - | - | -
r_KLMA_20128_peptide_translation | 393 ATP + 786 H2O + 393 GTP + 16 Val-tRNA(Val) + 3 Ile-tRNA(Ile) + 17 Leu-tRNA(Leu) + 9 Met-tRNA(Met) + 2 His-tRNA(His) + 2 Tyr-tRNA(Tyr) + 10 Ala-tRNA(Ala) + 8 Asn-tRNA(Asn) + 13 Gln-tRNA(Gln) + 15 Gly-tRNA(Gly) + 17 Lys-tRNA(Lys) + 4 Phe-tRNA(Phe) + 2 Pro-tRNA(Pro) + 21 Ser-tRNA(Ser) + 10 Thr-tRNA(Thr) + 22 Asp-tRNA(Asp) + 9 s_0428 + 16 s_0748 → 786 H+ + 393 ADP + 786 phosphate + 393 GDP + 16 tRNA(Val), cytoplasmic + 3 tRNA(Ile), cytoplasmic + 17 tRNA(Leu), cytoplasmic + 9 tRNA(Met), cytoplasmic + 2 tRNA(His), cytoplasmic + 2 tRNA(Tyr), cytoplasmic + 10 tRNA(Ala), cytoplasmic + 8 tRNA(Asn), cytoplasmic + 13 tRNA(Gln), cytoplasmic + 15 tRNA(Gly), cytoplasmic + 17 tRNA(Lys), cytoplasmic + 4 tRNA(Phe), cytoplasmic + 2 tRNA(Pro), cytoplasmic + 21 tRNA(Ser), cytoplasmic + 10 tRNA(Thr), cytoplasmic + 22 tRNA(Asp), cytoplasmic + 9 s_1583 + 16 s_1591 + KLMA 20128 peptide | cytoplasm | - | - | -
r_KLMA_20139_peptide_translation | 1475 ATP + 2950 H2O + 1475 GTP + 42 Val-tRNA(Val) + 35 Ile-tRNA(Ile) + 79 Leu-tRNA(Leu) + 5 Trp-tRNA(Trp) + 15 Met-tRNA(Met) + 12 Cys-tRNA(Cys) + 24 His-tRNA(His) + 14 Tyr-tRNA(Tyr) + 53 Ala-tRNA(Ala) + 30 Asn-tRNA(Asn) + 32 Gln-tRNA(Gln) + 49 Gly-tRNA(Gly) + 60 Lys-tRNA(Lys) + 29 Phe-tRNA(Phe) + 30 Pro-tRNA(Pro) + 46 Ser-tRNA(Ser) + 51 Thr-tRNA(Thr) + 40 Asp-tRNA(Asp) + 42 s_0428 + 49 s_0748 → 2950 H+ + 1475 ADP + 2950 phosphate + 1475 GDP + 42 tRNA(Val), cytoplasmic + 35 tRNA(Ile), cytoplasmic + 79 tRNA(Leu), cytoplasmic + 5 tRNA(Trp), cytoplasmic + 15 tRNA(Met), cytoplasmic + 12 tRNA(Cys), cytoplasmic + 24 tRNA(His), cytoplasmic + 14 tRNA(Tyr), cytoplasmic + 53 tRNA(Ala), cytoplasmic + 30 tRNA(Asn), cytoplasmic + 32 tRNA(Gln), cytoplasmic + 49 tRNA(Gly), cytoplasmic + 60 tRNA(Lys), cytoplasmic + 29 tRNA(Phe), cytoplasmic + 30 tRNA(Pro), cytoplasmic + 46 tRNA(Ser), cytoplasmic + 51 tRNA(Thr), cytoplasmic + 40 tRNA(Asp), cytoplasmic + 42 s_1583 + 49 s_1591 + KLMA 20139 peptide | cytoplasm | - | - | -